# Base excision repair - Arsenophonus apicola aApi_AU
KEGG pathway aapc03410
Organism: Arsenophonus apicola aApi_AU (Prokaryotes > Bacteria > Enterobacteria > Arsenophonus)
Projected from a reference pathway through KEGG orthologs, so not all of it need apply to this organism.
Only part of this genome's gene assignments is listed here.
Class: Genetic Information Processing > Replication and repair

Genes:
* xthA (QG404_08170): exodeoxyribonuclease III [K01142; EC 3.1.11.2]
* nfo (QG404_06885): deoxyribonuclease IV [K01151; EC 3.1.21.2]
* QG404_14365: DNA-3-methyladenine glycosylase I [K01246; EC 3.2.2.20]
* QG404_14580: 3-methyladenine DNA glycosylase 2 [K01247; EC 3.2.2.21]
* ligA (QG404_05965): NAD-dependent DNA ligase LigA [K01972; EC 6.5.1.2]
* ligB (QG404_14395): NAD-dependent DNA ligase LigB [K01972; EC 6.5.1.2]
* polA (QG404_14190): DNA polymerase I [K02335; EC 2.7.7.7]
* mutY (QG404_11355): A/G-specific adenine glycosylase [K03575; EC 3.2.2.31]
* ung (QG404_05665): uracil-DNA glycosylase [K03648; EC 3.2.2.27]
* recJ (QG404_05185): single-stranded-DNA-specific exonuclease [K07462; EC 3.1.-.-]
* mutM (QG404_01660): bifunctional DNA-formamidopyrimidine glycosylase/DNA-(apurinic or apyrimidinic site) lyase [K10563; EC 3.2.2.23, 4.2.99.18]
* nth (QG404_08360): endonuclease III [K10773; EC 3.2.2.-, 4.2.99.18]
